Glycine, serine and threonine metabolism in Lactiplantibacillus plantarum
Subsystem of Lactobacillus plantarum strain RI-139 (Tjmoutinho/Lactobacillus), a genome-scale metabolic model of Lactiplantibacillus plantarum. It holds 21 reactions and 30 genes.
The model file names no subsystems; reactions are grouped by the subsystem or pathway that their identifiers have in BiGG, VMH, KEGG or MetaCyc, so a group may be only a fragment of its pathway.

1. ATP:L-aspartate 4-phosphotransferase (rxn00337_c), EC 2.7.2.4
   ATP + L-Aspartate ⇌ ADP + 4-Phospho-L-aspartate  (cytosol)
   Genes: (1590_._377_._peg_._1859 or 1590_._377_._peg_._3332) or 1590_._377_._peg_._1146

2. L-Aspartate-4-semialdehyde:NADP+ oxidoreductase (phosphorylating) (rxn01643_c), EC 1.2.1.11
   NADPH + H+ + 4-Phospho-L-aspartate → NADP + Phosphate + L-Aspartate4-semialdehyde  (cytosol)
   Genes: 1590_._377_._peg_._565 or 1590_._377_._peg_._565

3. L-Homoserine:NAD+ oxidoreductase (rxn01301_c), EC 1.1.1.3
   NAD + L-Homoserine ⇌ NADH + H+ + L-Aspartate4-semialdehyde  (cytosol)
   Genes: (1590_._377_._peg_._2304 or 1590_._377_._peg_._592) or (1590_._377_._peg_._2304 or 1590_._377_._peg_._592)

4. L-Homoserine:NADP+ oxidoreductase (rxn01302_c), EC 1.1.1.3
   NADP + L-Homoserine ⇌ NADPH + H+ + L-Aspartate4-semialdehyde  (cytosol)
   Genes: (1590_._377_._peg_._2304 or 1590_._377_._peg_._592) or (1590_._377_._peg_._2304 or 1590_._377_._peg_._592)

5. ATP:(R)-glycerate 3-phosphotransferase (rxn01102_c), EC 2.7.1.31
   ATP + Glycerate ⇌ ADP + H+ + 3-Phosphoglycerate  (cytosol)
   Genes: 1590_._377_._peg_._3082

6. 3-Phospho-D-glycerate:NAD+ 2-oxidoreductase (rxn01101_c), EC 1.1.1.95
   NAD + 3-Phosphoglycerate ⇌ NADH + H+ + 3-Phosphonooxypyruvate  (cytosol)
   Genes: 1590_._377_._peg_._2238 or 1590_._377_._peg_._2887 or 1590_._377_._peg_._343

7. 3-Phosphoserine:2-oxoglutarate aminotransferase (rxn02914_c), EC 2.6.1.52
   2-Oxoglutarate + phosphoserine ⇌ L-Glutamate + 3-Phosphonooxypyruvate  (cytosol)
   Genes: 1590_._377_._peg_._2886

8. D-Glycerate:NADP+ 2-oxidoreductase (rxn01013_c), EC 1.1.1.79, 1.1.1.81
   NADP + Glycerate ⇌ NADPH + H+ + Hydroxypyruvate  (cytosol)
   Genes: 1590_._377_._peg_._2749 or 1590_._377_._peg_._2749

9. D-Glycerate:NAD+ 2-oxidoreductase (rxn01011_c), EC 1.1.1.26, 1.1.1.29, 1.1.1.81
   NAD + Glycerate ⇌ NADH + H+ + Hydroxypyruvate  (cytosol)
   Genes: 1590_._377_._peg_._2749 or 1590_._377_._peg_._2749 or 1590_._377_._peg_._2749

10. ATP:L-homoserine O-phosphotransferase (rxn01300_c), EC 2.7.1.39
   ATP + L-Homoserine ⇌ ADP + H+ + O-Phospho-L-homoserine  (cytosol)
   Genes: 1590_._377_._peg_._2303

11. O-phospho-L-homoserine phosphate-lyase (adding water;L-threonine-forming) (rxn01069_c), EC 4.2.3.1, 4.2.99.2
   H2O + O-Phospho-L-homoserine → Phosphate + L-Threonine  (cytosol)
   Genes: 1590_._377_._peg_._1484

12. L-Arginine:glycine amidinotransferase (rxn00404_c), EC 2.1.4.1
   Glycine + L-Arginine ⇌ Ornithine + Glycocyamine  (cytosol)
   Genes: 1590_._377_._peg_._539 or 1590_._377_._peg_._806

13. rxn12191 (rxn12191_c), EC 1.1.1.-, 1.1.1.1
   NADP + Choline ⇌ NADPH + H+ + Betaine aldehyde  (cytosol)
   Genes: 1590_._377_._peg_._108 or 1590_._377_._peg_._201 or 1590_._377_._peg_._2398 or 1590_._377_._peg_._2729 or 1590_._377_._peg_._952

14. choline dehydrogenase (rxn10770_c), EC 1.1.1.1
   NAD + Choline ⇌ NADH + H+ + Betaine aldehyde  (cytosol)
   Genes: 1590_._377_._peg_._108 or 1590_._377_._peg_._201 or 1590_._377_._peg_._2398 or 1590_._377_._peg_._2729 or 1590_._377_._peg_._952

15. L-cystathionine cysteine-lyase (deaminating; 2-oxobutanoate-forming) (rxn00742_c), EC 4.4.1.1
   H2O + Cystathionine → NH3 + L-Cysteine + 2-Oxobutyrate  (cytosol)
   Genes: 1590_._377_._peg_._1019

16. L-serine hydro-lyase (adding hydrogen sulfide, L-cysteine-forming) (rxn05909_c), EC 4.2.1.22
   L-Serine + H+ + H2S ⇌ H2O + L-Cysteine  (cytosol)
   Genes: 1590_._377_._peg_._1018

17. D-serine ammonia-lyase (rxn00166_c), EC 4.3.1.18
   D-Serine → NH3 + Pyruvate  (cytosol)
   Genes: 1590_._377_._peg_._331

18. L-serine ammonia-lyase (rxn00165_c), EC 4.2.1.13, 4.3.1.17, 4.3.1.19
   L-Serine → NH3 + Pyruvate  (cytosol)
   Genes: 1590_._377_._peg_._1171 and 1590_._377_._peg_._1172

19. 5,10-Methylenetetrahydrofolate:glycine hydroxymethyltransferase (rxn00692_c), EC 2.1.2.1
   H2O + Glycine + 5-10-Methylenetetrahydrofolate ⇌ L-Serine + Tetrahydrofolate  (cytosol)
   Genes: 1590_._377_._peg_._3152

20. L-serine hydro-lyase [adding 1-C-(indol-3-yl)glycerol 3-phosphate; L-tryptophan and glyceraldehyde-3-phosphate-forming] (rxn01964_c), EC 4.2.1.20
   L-Serine + Indoleglycerol phosphate → H2O + L-Tryptophan + Glyceraldehyde3-phosphate  (cytosol)
   Genes: 1590_._377_._peg_._2404 and 1590_._377_._peg_._2405

21. S-aminomethyldihydrolipoylprotein:(6S)-tetrahydrofolate aminomethyltransferase (ammonia-forming) (rxn06600_c), EC 2.1.2.10
   Tetrahydrofolate + S-Aminomethyldihydrolipoylprotein → NH3 + 5-10-Methylenetetrahydrofolate + Dihydrolipolprotein  (cytosol)
   Genes: 1590_._377_._peg_._1451